One subsystem of Limosilactobacillus_mucosae_MAG_02__testmultiplegenomes.RAST.fbamodel (TheMEMOLab/SalmonMicrobialGenomeAtlas_SMGA), a genome-scale metabolic model of Limosilactobacillus mucosae: 5 reactions and 10 genes.
The model file names no subsystems; reactions are grouped by the subsystem or pathway that their identifiers have in BiGG, VMH, KEGG or MetaCyc, so a group may be only a fragment of its pathway.

reaction | equation | compartment | EC | gene rule | PMID
Lactate NAD plus oxidoreductase | NAD + D-Lactate <-> NADH + Pyruvate + H+ | cytosol_0 | 1.1.1.28 | Limosilactobacillus_mucosae_MAG_02__testmultiplegenomes.RAST.CDS.1241 or Limosilactobacillus_mucosae_MAG_02__testmultiplegenomes.RAST.CDS.895 or Limosilactobacillus_mucosae_MAG_02__testmultiplegenomes.RAST.CDS.1071 or Limosilactobacillus_mucosae_MAG_02__testmultiplegenomes.RAST.CDS.1072 | -
Pyruvate:oxygen 2-oxidoreductase (phosphorylating) | O2 + Phosphate + Pyruvate + H+ -> CO2 + H2O2 + Acetylphosphate | cytosol_0 | 1.2.3.3 | Limosilactobacillus_mucosae_MAG_02__testmultiplegenomes.RAST.CDS.1192 or Limosilactobacillus_mucosae_MAG_02__testmultiplegenomes.RAST.CDS.334 | -
Acetyl phosphate phosphohydrolase | H2O + Acetylphosphate -> Phosphate + Acetate + H+ | cytosol_0 | 3.6.1.7 | Limosilactobacillus_mucosae_MAG_02__testmultiplegenomes.RAST.CDS.1131 | -
S malate NAD plus oxidoreductase decarboxylating | NAD + L-Malate -> NADH + CO2 + Pyruvate | cytosol_0 | 1.1.1.38, 1.1.1.39 | Limosilactobacillus_mucosae_MAG_02__testmultiplegenomes.RAST.CDS.243 or Limosilactobacillus_mucosae_MAG_02__testmultiplegenomes.RAST.CDS.250 | -
(S)-Malate:NADP+ oxidoreductase(oxaloacetate-decarboxylating) | NADP + L-Malate -> NADPH + CO2 + Pyruvate | cytosol_0 | 1.1.1.40 | Limosilactobacillus_mucosae_MAG_02__testmultiplegenomes.RAST.CDS.1220 | -

Genes: Limosilactobacillus_mucosae_MAG_02__testmultiplegenomes.RAST.CDS.1241, Limosilactobacillus_mucosae_MAG_02__testmultiplegenomes.RAST.CDS.895, Limosilactobacillus_mucosae_MAG_02__testmultiplegenomes.RAST.CDS.1071, Limosilactobacillus_mucosae_MAG_02__testmultiplegenomes.RAST.CDS.1072, Limosilactobacillus_mucosae_MAG_02__testmultiplegenomes.RAST.CDS.243, Limosilactobacillus_mucosae_MAG_02__testmultiplegenomes.RAST.CDS.250, Limosilactobacillus_mucosae_MAG_02__testmultiplegenomes.RAST.CDS.1220, Limosilactobacillus_mucosae_MAG_02__testmultiplegenomes.RAST.CDS.1192, Limosilactobacillus_mucosae_MAG_02__testmultiplegenomes.RAST.CDS.334, Limosilactobacillus_mucosae_MAG_02__testmultiplegenomes.RAST.CDS.1131

Subsystem: Pyruvate metabolism